GCF_019131515.1 (pascalaldo/bigg_models_data): ATP-driven transport
Organism: an organism or community that the file does not name
13 reactions and 21 genes.
The model file names no subsystems; reactions are grouped by the subsystem or pathway that their identifiers have in BiGG, VMH, KEGG or MetaCyc, so a group may be only a fragment of its pathway.

1. L-arginine transport via ABC system (ARGabc), EC 3.6.3.21
   L-Arginine [extracellular space] + ATP [cytosol] + H2O [cytosol] -> ADP [cytosol] + L-Arginine [cytosol] + H+ [cytosol] + Phosphate [cytosol]
   Genes: CLOINNGCF_019131515_00565 or CLOINNGCF_019131515_03155 or CLOINNGCF_019131515_03160 or (CLOINNGCF_019131515_08135 and CLOINNGCF_019131515_08140 and CLOINNGCF_019131515_08145)

2. L-asparagine transport via ABC system (ASNabc)
   L-Asparagine [extracellular space] + ATP [cytosol] + H2O [cytosol] -> ADP [cytosol] + L-Asparagine [cytosol] + H+ [cytosol] + Phosphate [cytosol]
   Genes: CLOINNGCF_019131515_00565 or CLOINNGCF_019131515_03155 or CLOINNGCF_019131515_03160

3. Glycine transport via ABC system (GLYabc)
   ATP [cytosol] + Glycine [extracellular space] + H2O [cytosol] -> ADP [cytosol] + Glycine [cytosol] + H+ [cytosol] + Phosphate [cytosol]
   Genes: CLOINNGCF_019131515_00565 or CLOINNGCF_019131515_03155 or CLOINNGCF_019131515_03160

4. L-lysine transport via ABC system (LYSabc), EC 3.6.3.21
   ATP [cytosol] + H2O [cytosol] + L-Lysine [extracellular space] -> ADP [cytosol] + H+ [cytosol] + L-Lysine [cytosol] + Phosphate [cytosol]
   Genes: CLOINNGCF_019131515_00565 or CLOINNGCF_019131515_03155 or CLOINNGCF_019131515_03160

5. NAabc
   ATP [cytosol] + H2O [cytosol] + Sodium [extracellular space] -> ADP [cytosol] + H+ [cytosol] + Sodium [cytosol] + Phosphate [cytosol]
   Genes: CLOINNGCF_019131515_02590 or CLOINNGCF_019131515_13650 or CLOINNGCF_019131515_15435

6. NO3abc
   ATP [cytosol] + H2O [cytosol] + Nitrate [extracellular space] -> ADP [cytosol] + H+ [cytosol] + Nitrate [cytosol] + Phosphate [cytosol]
   Genes: CLOINNGCF_019131515_07930 or CLOINNGCF_019131515_17910 or (CLOINNGCF_019131515_00715 and CLOINNGCF_019131515_00720 and CLOINNGCF_019131515_00725)

7. PHEabc
   ATP [cytosol] + H2O [cytosol] + L-Phenylalanine [extracellular space] -> ADP [cytosol] + H+ [cytosol] + L-Phenylalanine [cytosol] + Phosphate [cytosol]
   Genes: CLOINNGCF_019131515_00565 or CLOINNGCF_019131515_03155 or CLOINNGCF_019131515_03160

8. PPATabc
   ATP [cytosol] + H2O [cytosol] + Phosphonate [extracellular space] -> ADP [cytosol] + H+ [cytosol] + Phosphate [cytosol] + Phosphonate [cytosol]
   Genes: CLOINNGCF_019131515_10095 or CLOINNGCF_019131515_10110

9. Raffinose transport via ABC system (import) (RAFFabc)
   ATP [cytosol] + H2O [cytosol] + Raffinose [extracellular space] -> ADP [cytosol] + H+ [cytosol] + Phosphate [cytosol] + Raffinose [cytosol]

10. L-serine transport via ABC system (SERabc)
   ATP [cytosol] + H2O [cytosol] + L-Serine [extracellular space] -> ADP [cytosol] + H+ [cytosol] + Phosphate [cytosol] + L-Serine [cytosol]
   Genes: CLOINNGCF_019131515_00565 or CLOINNGCF_019131515_03155 or CLOINNGCF_019131515_03160

11. L-threonine transport via ABC system (THRabc)
   ATP [cytosol] + H2O [cytosol] + L-Threonine [extracellular space] -> ADP [cytosol] + H+ [cytosol] + Phosphate [cytosol] + L-Threonine [cytosol]
   Genes: CLOINNGCF_019131515_00565 or CLOINNGCF_019131515_03155 or CLOINNGCF_019131515_03160 or (CLOINNGCF_019131515_15655 and CLOINNGCF_019131515_15660 and CLOINNGCF_019131515_15665 and CLOINNGCF_019131515_15670 and CLOINNGCF_019131515_15675)

12. TRPabc
   ATP [cytosol] + H2O [cytosol] + L-Tryptophan [extracellular space] -> ADP [cytosol] + H+ [cytosol] + Phosphate [cytosol] + L-Tryptophan [cytosol]
   Genes: CLOINNGCF_019131515_00565 or CLOINNGCF_019131515_03155 or CLOINNGCF_019131515_03160

13. TYRabc
   ATP [cytosol] + H2O [cytosol] + L-Tyrosine [extracellular space] -> ADP [cytosol] + H+ [cytosol] + Phosphate [cytosol] + L-Tyrosine [cytosol]
   Genes: CLOINNGCF_019131515_00565 or CLOINNGCF_019131515_03155 or CLOINNGCF_019131515_03160